AGORA2 Enterococcus faecalis ATCC 29212: Transport, extracellular (part 2 of 2)
Organism: Enterococcus faecalis ATCC 29212
172 reactions and 187 genes.

79. Glycyl-L-proline transport via ABC system
   ATP [cytosol] + Glycylproline [extracellular space] + H2O [cytosol] -> ADP [cytosol] + Glycylproline [cytosol] + H+ [cytosol] + phosphate [cytosol]
   Genes: (BQ6123_RS11900 or BQ6123_RS05505) or (BQ6123_RS11910 or BQ6123_RS05515) or (BQ6123_RS05510 or BQ6123_RS11895) or (BQ6123_RS11915 or BQ6123_RS01995 or BQ6123_RS00105 or BQ6123_RS12015 or BQ6123_RS06020 or BQ6123_RS05530 or BQ6123_RS12955 or BQ6123_RS10965 or BQ6123_RS03365 or BQ6123_RS08130)

80. Glycyl-L-tyrosine transport via ABC system
   ATP [cytosol] + Glycyl-L-tyrosine [extracellular space] + H2O [cytosol] -> ADP [cytosol] + Glycyl-L-tyrosine [cytosol] + H+ [cytosol] + phosphate [cytosol]
   Genes: (BQ6123_RS11900 or BQ6123_RS05505) or (BQ6123_RS11910 or BQ6123_RS05515) or (BQ6123_RS05510 or BQ6123_RS11895) or (BQ6123_RS12955 or BQ6123_RS05530 or BQ6123_RS06020 or BQ6123_RS12015 or BQ6123_RS00105 or BQ6123_RS11915 or BQ6123_RS01995 or BQ6123_RS08130 or BQ6123_RS03365 or BQ6123_RS10965)

81. Glycine Reversible Transport via Proton Symport
   Glycine [extracellular space] + H+ [extracellular space] <-> Glycine [cytosol] + H+ [cytosol]
   Genes: 1201292.3.100_7.peg

82. guanine transport in via proton symport
   Guanine [extracellular space] + H+ [extracellular space] -> Guanine [cytosol] + H+ [cytosol]

83. H2O Transport via Diffusion
   H2O [extracellular space] <-> H2O [cytosol]

84. Heme transport via ABC system, EC 3.6.3.41
   ATP [cytosol] + H2O [cytosol] + Protoheme [extracellular space] -> ADP [cytosol] + H+ [cytosol] + Protoheme [cytosol] + phosphate [cytosol]

85. Mercury (Hg+2) ABC transporter
   ATP [cytosol] + H2O [cytosol] + Hg2+ [cytosol] -> ADP [cytosol] + H+ [cytosol] + Hg2+ [extracellular space] + phosphate [cytosol]
   Genes: BQ6123_RS01780 or BQ6123_RS08605 or BQ6123_RS07575 or BQ6123_RS06265 or BQ6123_RS05685

86. L-histidine reversible transport via proton symport
   H+ [extracellular space] + L-histidine [extracellular space] <-> H+ [cytosol] + L-histidine [cytosol]

87. Hydroxymethylpyrimidine transport via ABC
   4-Amino-5-hydroxymethyl-2-methylpyrimidine [extracellular space] + ATP [cytosol] + H2O [cytosol] -> 4-Amino-5-hydroxymethyl-2-methylpyrimidine [cytosol] + ADP [cytosol] + H+ [cytosol] + phosphate [cytosol]
   Genes: 1201292.3.1609_26.peg or 1201292.3.1611_28.peg

88. Hypoxanthine Transport
   Hypoxanthine [extracellular space] <-> Hypoxanthine [cytosol]
   Genes: BQ6123_RS04835 or BQ6123_RS12555

89. L-isoleucine reversible transport via proton symport
   H+ [extracellular space] + L-isoleucine [extracellular space] <-> H+ [cytosol] + L-isoleucine [cytosol]
   Genes: BQ6123_RS10255

90. Transport of L-Isoleucine  via Sodium Symport
   L-isoleucine [extracellular space] + Sodium [extracellular space] -> L-isoleucine [cytosol] + Sodium [cytosol]
   Genes: 1201292.3.650_27.peg

91. lactose transport via ABC system (import)
   ATP [cytosol] + H2O [cytosol] + Lactose [extracellular space] -> ADP [cytosol] + H+ [cytosol] + Lactose [cytosol] + phosphate [cytosol]

92. L-leucine reversible transport via proton symport
   H+ [extracellular space] + L-leucine [extracellular space] <-> H+ [cytosol] + L-leucine [cytosol]
   Genes: BQ6123_RS10255

93. Transport of L-Leucine via Sodium Symport
   L-leucine [extracellular space] + Sodium [extracellular space] -> L-leucine [cytosol] + Sodium [cytosol]
   Genes: 1201292.3.650_27.peg

94. L-lysine reversible transport via proton symport
   H+ [extracellular space] + L-lysine [extracellular space] <-> H+ [cytosol] + L-lysine [cytosol]
   Genes: 1201292.3.646_27.peg or 1201292.3.647_25.peg

95. L-Lactate Reversible Transport via Proton Symport
   H+ [extracellular space] + L-lactate [extracellular space] <-> H+ [cytosol] + L-lactate [cytosol]

96. maltohexaose transport via ABC system
   ATP [cytosol] + H2O [cytosol] + Maltohexaose [extracellular space] -> ADP [cytosol] + H+ [cytosol] + Maltohexaose [cytosol] + phosphate [cytosol]
   Genes: BQ6123_RS01510 or BQ6123_RS01505 or BQ6123_RS01515

97. Maltotriose transport via ABC system, EC 3.6.3
   ATP [cytosol] + H2O [cytosol] + maltotriose [extracellular space] -> ADP [cytosol] + H+ [cytosol] + maltotriose [cytosol] + phosphate [cytosol]
   Genes: BQ6123_RS01515 and BQ6123_RS01505 and unknown gene and BQ6123_RS01510

98. maltose transport via ABC system, EC 3.6.3.19
   ATP [cytosol] + H2O [cytosol] + Maltose [extracellular space] -> ADP [cytosol] + H+ [cytosol] + Maltose [cytosol] + phosphate [cytosol]
   Genes: (BQ6123_RS09900 and BQ6123_RS09890 and BQ6123_RS09895) or BQ6123_RS05370 or (BQ6123_RS01515 and BQ6123_RS01510 and BQ6123_RS01505)

99. maltose transport via PEP:Pyr PTS
   Maltose [extracellular space] + Phosphoenolpyruvate [cytosol] -> Maltose 6-phosphate [cytosol] + Pyruvate [cytosol]
   Genes: BQ6123_RS06500 and unknown gene and (BQ6123_RS11120 or BQ6123_RS05275) and (BQ6123_RS11120 or BQ6123_RS05275)

100. L-malate reversible transport via proton symport
   H+ [extracellular space] + L-malate [extracellular space] <-> H+ [cytosol] + L-malate [cytosol]

101. mannose transport via ABC transporter
   ATP [cytosol] + H2O [cytosol] + D-Mannose [extracellular space] -> ADP [cytosol] + H+ [cytosol] + D-Mannose [cytosol] + phosphate [cytosol]

102. D-mannose transport via PEP:Pyr PTS
   D-Mannose [extracellular space] + Phosphoenolpyruvate [cytosol] -> D-Mannose 6-phosphate [cytosol] + Pyruvate [cytosol]
   Genes: (BQ6123_RS13260 or BQ6123_RS11150 or BQ6123_RS03945) or ((BQ6123_RS11160 or BQ6123_RS03960) and (BQ6123_RS05985 or BQ6123_RS11160 or BQ6123_RS03955 or BQ6123_RS07065 or BQ6123_RS11165) and (BQ6123_RS03950 or BQ6123_RS13265 or BQ6123_RS11155) and unknown gene and BQ6123_RS06500)

103. L-methionyl-L-alanine transport via ABC system
   ATP [cytosol] + H2O [cytosol] + L-methionyl-L-alanine [extracellular space] -> ADP [cytosol] + H+ [cytosol] + L-methionyl-L-alanine [cytosol] + phosphate [cytosol]
   Genes: (BQ6123_RS05505 or BQ6123_RS11900) or (BQ6123_RS05515 or BQ6123_RS11910) or (BQ6123_RS11895 or BQ6123_RS05510) or (BQ6123_RS01995 or BQ6123_RS11915 or BQ6123_RS12015 or BQ6123_RS00105 or BQ6123_RS06020 or BQ6123_RS12955 or BQ6123_RS05530 or BQ6123_RS10965 or BQ6123_RS03365 or BQ6123_RS08130)

104. D-methionine transport via ABC system
   ATP [cytosol] + H2O [cytosol] + D-Methionine [extracellular space] -> ADP [cytosol] + H+ [cytosol] + D-Methionine [cytosol] + phosphate [cytosol]
   Genes: (BQ6123_RS09050 or BQ6123_RS04595) and unknown gene and (BQ6123_RS09055 or WP_002359679.1 or BQ6123_RS04590 or BQ6123_RS13335)

105. L-methionine S-oxide transport via ABC system
   ATP [cytosol] + H2O [cytosol] + L-Methionine Sulfoxide [extracellular space] -> ADP [cytosol] + H+ [cytosol] + L-Methionine Sulfoxide [cytosol] + phosphate [cytosol]
   Genes: (BQ6123_RS09050 or BQ6123_RS04595) and unknown gene and (BQ6123_RS09055 or WP_002359679.1 or BQ6123_RS04590 or BQ6123_RS13335)

106. L-methionine R-oxide transport via ABC system
   ATP [cytosol] + H2O [cytosol] + L-methionine-R-sulfoxide [extracellular space] -> ADP [cytosol] + H+ [cytosol] + L-methionine-R-sulfoxide [cytosol] + phosphate [cytosol]
   Genes: (BQ6123_RS09050 or BQ6123_RS04595) and unknown gene and (BQ6123_RS13335 or WP_002359679.1 or BQ6123_RS09055 or BQ6123_RS04590)

107. L-methionine transport via ABC system
   ATP [cytosol] + H2O [cytosol] + L-methionine [extracellular space] -> ADP [cytosol] + H+ [cytosol] + L-methionine [cytosol] + phosphate [cytosol]
   Genes: 1201292.3.103_23.peg or 1201292.3.156_25.peg or 1201292.3.2065_23.peg or 1201292.3.2067_25.peg or 1201292.3.2751_24.peg or 1201292.3.866_28.peg or 1201292.3.867_27.peg or 1201292.3.868_27.peg or 1201292.3.869_26.peg or 1201292.3.870_26.peg

108. Menaquinone Secretion/ Uptake (Menaquinone 8)
   Menaquinone 8 [cytosol] <-> Menaquinone 8 [extracellular space]

109. mannitol transport via PEP:Pyr PTS
   D-Mannitol [extracellular space] + Phosphoenolpyruvate [cytosol] -> D-Mannitol 1-phosphate [cytosol] + Pyruvate [cytosol]
   Genes: (BQ6123_RS07295 or BQ6123_RS07315) and BQ6123_RS06500 and unknown gene and (BQ6123_RS07315 or BQ6123_RS07295) and (BQ6123_RS07290 or BQ6123_RS07305)

110. manganese transport via ABC system, EC 3.6.3.35
   ATP [cytosol] + H2O [cytosol] + Mn2+ [extracellular space] -> ADP [cytosol] + H+ [cytosol] + Mn2+ [cytosol] + phosphate [cytosol]
   Genes: unknown gene and BQ6123_RS04570 and BQ6123_RS04560 and BQ6123_RS04565

111. manganese transport in via proton symport
   H+ [extracellular space] + Mn2+ [extracellular space] -> H+ [cytosol] + Mn2+ [cytosol]
   Genes: BQ6123_RS00090 or BQ6123_RS03695

112. Menaquinone 7 secretion
   Menaquinone 7 [cytosol] -> Menaquinone 7 [extracellular space]

113. Transport of Thf, Extracellular
   5-Methyltetrahydrofolate [cytosol] -> 5-Methyltetrahydrofolate [extracellular space]

114. Nicotinic acid transport in via ABC transporter
   ATP [cytosol] + H2O [cytosol] + Nicotinate [extracellular space] -> ADP [cytosol] + H+ [cytosol] + Nicotinate [cytosol] + phosphate [cytosol]
   Genes: 1201292.3.2007.peg

115. Sodium Proton Antiporter (H:Na Is 1:1)
   H+ [extracellular space] + Sodium [cytosol] <-> H+ [cytosol] + Sodium [extracellular space]
   Genes: (BQ6123_RS02280 or BQ6123_RS07585) or ((BQ6123_RS02280 or BQ6123_RS07585) and (WP_002362971.1 or WP_002363118.1))

116. Transport of Ammonium ion, EC 3.2.1.18
   Ammonium [extracellular space] <-> Ammonium [cytosol]

117. NMN permease
   NMN [extracellular space] -> NMN [cytosol]
   Genes: 1201292.3.2774_8.peg

118. O2 transport in via diffusion
   O2 [extracellular space] -> O2 [cytosol]

119. Octadecanoate transport via proton symport
   H+ [extracellular space] + octadecanoate (n-C18:0) [extracellular space] -> H+ [cytosol] + octadecanoate (n-C18:0) [cytosol]

120. Lead (Pb+2) ABC transporter
   ATP [cytosol] + H2O [cytosol] + Lead [cytosol] -> ADP [cytosol] + H+ [cytosol] + Lead [extracellular space] + phosphate [cytosol]
   Genes: BQ6123_RS01780 or BQ6123_RS08605 or BQ6123_RS07575 or BQ6123_RS05685 or BQ6123_RS06265

121. phosphate transport via ABC system, EC 3.6.3.27
   ATP [cytosol] + H2O [cytosol] + phosphate [extracellular space] -> ADP [cytosol] + H+ [cytosol] + 2 phosphate [cytosol]
   Genes: BQ6123_RS03195 and (BQ6123_RS03185 or BQ6123_RS03190) and (BQ6123_RS02925 or BQ6123_RS03205) and BQ6123_RS03200

122. Transport of Orthophosphate, EC 3.2.1.18
   H+ [extracellular space] + phosphate [extracellular space] <-> H+ [cytosol] + phosphate [cytosol]
   Genes: BQ6123_RS09325

123. Pantothenate transport via ECF transporter
   ATP [cytosol] + H2O [cytosol] + (R)-Pantothenate [extracellular space] -> ADP [cytosol] + H+ [cytosol] + phosphate [cytosol] + (R)-Pantothenate [cytosol]

124. Diphosphate export via proton symport
   H+ [cytosol] + Diphosphate [cytosol] -> H+ [extracellular space] + Diphosphate [extracellular space]
   Genes: BQ6123_RS09325

125. L-proline transport via ABC system
   ATP [cytosol] + H2O [cytosol] + L-proline [extracellular space] -> ADP [cytosol] + H+ [cytosol] + phosphate [cytosol] + L-proline [cytosol]
   Genes: BQ6123_RS06685 or BQ6123_RS06680

126. Putrescine-ABC transport, EC 3.6.3.31
   ATP [cytosol] + H2O [cytosol] + Putrescine [extracellular space] -> ADP [cytosol] + H+ [cytosol] + phosphate [cytosol] + Putrescine [cytosol]
   Genes: (BQ6123_RS00860 or BQ6123_RS08485) and (BQ6123_RS08475 or BQ6123_RS00845) and (BQ6123_RS08470 or BQ6123_RS00855) and unknown genes and (BQ6123_RS08480 or BQ6123_RS00850) and unknown gene

127. Pyridoxamine transport via ECF transporter
   ATP [cytosol] + H2O [cytosol] + Pyridoxamine [extracellular space] -> ADP [cytosol] + H+ [cytosol] + phosphate [cytosol] + Pyridoxamine [cytosol]

128. Pyridoxine transport via ECF transporter
   ATP [cytosol] + H2O [cytosol] + Pyridoxine [extracellular space] -> ADP [cytosol] + H+ [cytosol] + phosphate [cytosol] + Pyridoxine [cytosol]

129. Pyridoxal transport via ECF transporter
   ATP [cytosol] + H2O [cytosol] + Pyridoxal [extracellular space] -> ADP [cytosol] + H+ [cytosol] + phosphate [cytosol] + Pyridoxal [cytosol]

130. Ubiquinone-8 uptake via ABC transporter
   ATP [cytosol] + H2O [cytosol] + Ubiquinone-8 [extracellular space] -> ADP [cytosol] + H+ [cytosol] + phosphate [cytosol] + Ubiquinone-8 [cytosol]

131. beta-glucuronidase reaction product export R406
   R406 [cytosol] -> R406 [extracellular space]

132. R788 (Fostamatinib) transport in via proton symport
   H+ [extracellular space] + R788 (Fostamatinib) [extracellular space] -> H+ [cytosol] + R788 (Fostamatinib) [cytosol]

133. riboflavin transport in via proton symport reversible
   H+ [extracellular space] + Riboflavin [extracellular space] <-> H+ [cytosol] + Riboflavin [cytosol]
   Genes: BQ6123_RS02120

134. Riboflavin Transport (ATP Dependent)
   ATP [cytosol] + H2O [cytosol] + Riboflavin [extracellular space] -> ADP [cytosol] + H+ [cytosol] + phosphate [cytosol] + Riboflavin [cytosol]
   Genes: 1201292.3."370.peg or 1201292.3.371".peg

135. salicin transport via PEP:Pyr PTS
   Phosphoenolpyruvate [cytosol] + Salicin [extracellular space] -> Pyruvate [cytosol] + Salicin 6-phosphate [cytosol]
   Genes: (BQ6123_RS07720 or BQ6123_RS02435 or BQ6123_RS08730) and (BQ6123_RS08730 or BQ6123_RS07720 or BQ6123_RS02435) and unknown gene and BQ6123_RS06500 and (BQ6123_RS08730 or BQ6123_RS02435 or BQ6123_RS07720)

136. D sorbitol transport via PEPPyr PTS
   Phosphoenolpyruvate [cytosol] + D-glucitol [extracellular space] -> Pyruvate [cytosol] + D-Sorbitol 6-phosphate [cytosol]
   Genes: BQ6123_RS11395 and BQ6123_RS06500 and unknown gene and BQ6123_RS11385 and BQ6123_RS11390

137. L-serine reversible transport via proton symport
   H+ [extracellular space] + L-serine [extracellular space] <-> H+ [cytosol] + L-serine [cytosol]

138. sulfate transport in via proton symport
   H+ [extracellular space] + sulfate [extracellular space] <-> H+ [cytosol] + sulfate [cytosol]
   Genes: BQ6123_RS12785 or BQ6123_RS05455

139. spermidine transport via ABC system, EC 3.6.3.31
   ATP [cytosol] + H2O [cytosol] + Spermidine [extracellular space] -> ADP [cytosol] + H+ [cytosol] + phosphate [cytosol] + Spermidine [cytosol]
   Genes: (BQ6123_RS00855 or BQ6123_RS08470) and (BQ6123_RS00845 or BQ6123_RS08475) and (BQ6123_RS08485 or BQ6123_RS00860) and unknown gene and (BQ6123_RS08480 or BQ6123_RS00850) and unknown genes

140. succinate transport via proton symport
   H+ [extracellular space] + Succinate [extracellular space] <-> H+ [cytosol] + Succinate [cytosol]

141. sucrose transport via PEP:Pyr PTS, EC 2.7.1.69
   Phosphoenolpyruvate [cytosol] + Sucrose [extracellular space] -> Pyruvate [cytosol] + Sucrose 6-phosphate [cytosol]
   Genes: (BQ6123_RS02405 or BQ6123_RS09360) and (BQ6123_RS02405 or BQ6123_RS09360) and unknown gene and BQ6123_RS06500

142. Tetrahydrofolate secretion
   5,6,7,8-Tetrahydrofolate [cytosol] -> 5,6,7,8-Tetrahydrofolate [extracellular space]

143. thiamine transport via ABC system
   ATP [cytosol] + H2O [cytosol] + Thiamin [extracellular space] -> ADP [cytosol] + H+ [cytosol] + phosphate [cytosol] + Thiamin [cytosol]
   Genes: 1201292.3.3094.peg

144. Thiamine Transport in via Proton Antiport
   H+ [cytosol] + Thiamin [extracellular space] <-> H+ [extracellular space] + Thiamin [cytosol]
   Genes: BQ6123_RS13725

145. L-threonine reversible transport via proton symport
   H+ [extracellular space] + L-threonine [extracellular space] <-> H+ [cytosol] + L-threonine [cytosol]

146. Trimethylamine N-oxide transport via proton symport, reversible
   H+ [extracellular space] + Trimethylamine N-oxide [extracellular space] <-> H+ [cytosol] + Trimethylamine N-oxide [cytosol]

147. Trimethylamine transport via proton symport, reversible
   H+ [extracellular space] + trimethylamine [extracellular space] <-> H+ [cytosol] + trimethylamine [cytosol]

148. trehalose transport via PEP:Pyr PTS, EC 2.7.1.69
   Phosphoenolpyruvate [cytosol] + Trehalose [extracellular space] -> Pyruvate [cytosol] + alpha,alpha-Trehalose 6-phosphate [cytosol]
   Genes: BQ6123_RS06500 and unknown gene and (BQ6123_RS03855 or BQ6123_RS09940) and (BQ6123_RS03855 or BQ6123_RS09940)

149. L-tryptophan reversible transport via proton symport
   H+ [extracellular space] + L-tryptophan [extracellular space] <-> H+ [cytosol] + L-tryptophan [cytosol]

150. Tyramine transport in via proton symport reversible
   H+ [extracellular space] + Tyramine [extracellular space] <-> H+ [cytosol] + Tyramine [cytosol]

151. L-tyrosine reversible transport via proton symport
   H+ [extracellular space] + L-tyrosine [extracellular space] <-> H+ [cytosol] + L-tyrosine [cytosol]
   Genes: 1201292.3.2186.peg

152. uracil transport in via proton symport
   H+ [extracellular space] + uracil [extracellular space] -> H+ [cytosol] + uracil [cytosol]
   Genes: BQ6123_RS13725 or (WP_002357410.1 or BQ6123_RS03005)

153. L-valine reversible transport via proton symport
   H+ [extracellular space] + L-valine [extracellular space] <-> H+ [cytosol] + L-valine [cytosol]
   Genes: BQ6123_RS10255

154. L-Valine Transport in via Sodium Symport
   Sodium [extracellular space] + L-valine [extracellular space] -> Sodium [cytosol] + L-valine [cytosol]
   Genes: 1201292.3.650_27.peg

155. xanthine transport in via proton symport
   H+ [extracellular space] + Xanthine [extracellular space] -> H+ [cytosol] + Xanthine [cytosol]
   Genes: 1201292.3.1159.peg

156. zinc transport via ABC system, EC 3.6.3.5
   ATP [cytosol] + H2O [cytosol] + Zinc [extracellular space] -> ADP [cytosol] + H+ [cytosol] + phosphate [cytosol] + Zinc [cytosol]
   Genes: BQ6123_RS10995 and BQ6123_RS10985 and (BQ6123_RS06145 or BQ6123_RS10990)

157. Major Facilitator (Mfs) Tcdb:2.A.18.6.3
   L-glutamate [extracellular space] + Sodium [extracellular space] -> L-glutamate [cytosol] + Sodium [cytosol]
   Genes: BQ6123_RS07410

158. Major Facilitator(MFS) TCDB:2.A.1.14.6
   Chloride [extracellular space] <-> Chloride [cytosol]
   Genes: BQ6123_RS12810

159. 7-Aminoclonazepam transport, reversible, hypothetical reaction
   7-Aminoclonazepam [extracellular space] <-> 7-Aminoclonazepam [cytosol]

160. 7-Amino Nitrozepam transport, reversible, hypothetical reaction
   7-Amino Nitrozepam [extracellular space] <-> 7-Amino Nitrozepam [cytosol]

161. Chloramphenicol transport, reversible, hypothetical reaction
   Chloramphenicol [extracellular space] <-> Chloramphenicol [cytosol]

162. Clonazepam transport, reversible, hypothetical reaction
   Clonazepam [extracellular space] <-> Clonazepam [cytosol]

163. Nitrosochloramphenicol transport, reversible, hypothetical reaction
   Nitrosochloramphenicol [extracellular space] <-> Nitrosochloramphenicol [cytosol]

164. Nitrazepam transport, reversible, hypothetical reaction
   Nitrazepam, Benzalin, Neozepam [extracellular space] <-> Nitrazepam, Benzalin, Neozepam [cytosol]

165. Copper transport via ABC system, EC 3.6.3.4
   ATP [cytosol] + Cu2+ [extracellular space] + H2O [cytosol] -> ADP [cytosol] + Cu2+ [cytosol] + H+ [cytosol] + phosphate [cytosol]
   Genes: BQ6123_RS01780 or BQ6123_RS06265 or BQ6123_RS05685 or WP_075578648.1 or WP_002413549.1 or BQ6123_RS08605 or BQ6123_RS07575

166. Copper export via ATPase, EC 3.6.3, 3.6.3.4
   ATP [cytosol] + Cu2+ [cytosol] + H2O [cytosol] -> ADP [cytosol] + Cu2+ [extracellular space] + H+ [cytosol] + phosphate [cytosol]
   Genes: BQ6123_RS01780 or WP_002413549.1 or WP_075578648.1 or BQ6123_RS06265 or BQ6123_RS05685 or BQ6123_RS07575 or BQ6123_RS08605

167. potassium transport via uniport reversible (facilitated diffusion)
   potassium [extracellular space] <-> potassium [cytosol]

168. potassium proton antiporter irreversible
   H+ [extracellular space] + potassium [cytosol] -> H+ [cytosol] + potassium [extracellular space]
   Genes: BQ6123_RS07590 or BQ6123_RS12140

169. magnesium transport via ABC system, EC 3.6.3.2
   ATP [cytosol] + H2O [cytosol] + magnesium [extracellular space] -> ADP [cytosol] + H+ [cytosol] + magnesium [cytosol] + phosphate [cytosol]

170. magnesium transport in/out via permease (no H+)
   magnesium [cytosol] <-> magnesium [extracellular space]
   Genes: BQ6123_RS05130

171. D-ribose transport out via ABC system
   ATP [cytosol] + H2O [cytosol] + D-ribose [cytosol] -> ADP [cytosol] + H+ [cytosol] + phosphate [cytosol] + D-ribose [extracellular space]
   Genes: unknown genes and BQ6123_RS12580

172. D-ribose transport via ABC system, EC 3.6.3.17
   ATP [cytosol] + H2O [cytosol] + D-ribose [extracellular space] -> ADP [cytosol] + H+ [cytosol] + phosphate [cytosol] + D-ribose [cytosol]
   Genes: unknown genes and BQ6123_RS12580) or BQ6123_RS12575